AGORA2 Escherichia coli KTE144, a genome-scale metabolic model of Escherichia coli KTE144: subsystems with one or two reactions

Zeatin biosynthesis
1. 2-Isopentenyl-diphosphate:ATP delta2-isopentenyltransferase
   ATP + Dimethylallyl diphosphate + H+ <-> Isopentenyladenosine-5-triphosphate + Diphosphate  (cytosol)
   Genes: WP_000764731.1 or A1YY_RS07240
2. 2-Isopentenyl-diphosphate:ADP delta2-isopentenyltransferase
   ADP + Dimethylallyl diphosphate + H+ <-> Isopnetenyladenosine-5-diphosphate + Diphosphate  (cytosol)
   Genes: A1YY_RS07240 or WP_000764731.1

Toluene degradation
1. (3S)-3-Hydroxyacyl-CoA:NAD+ oxidoreductase
   (Hydroxymethylphenyl)succinyl-CoA + NAD+ <-> Benzoylsuccinyl-CoA + H+ + NADH  (cytosol)
   Genes: A1YY_RS11535 or A1YY_RS03850
2. 4-Carboxymethyl-4-methylbut-2-en-1,4-olide methylmutase
   4-Methylmuconolactone <-> 3-Methylmuconolactone  (cytosol)
   Genes: WP_001295318.1

Carbon fixation pathways in prokaryotes
1. 3-Hydroxypropionyl-CoA hydro-lyase
   3-hydroxypropanoyl-CoA(4-) <-> H2O + acryloyl-CoA(4-)  (cytosol)
   Genes: (A1YY_RS11535 or A1YY_RS03850) or (WP_001069467.1 or A1YY_RS13960)

Glycine, serine and threonine metabolism
1. 2-Aminobut-2-enoate aminohydrolase (spontaneous)
   2-Aminobut-2-enoate + H2O <-> 2-Oxobutanoate + Ammonium  (cytosol)
   Genes: A1YY_RS13635

Atrazine degradation
1. biuret amidohydrolase
   Biuret + H2O <-> Allophanate + Ammonium  (cytosol)
   Genes: WP_000114984.1 or A1YY_RS06750
2. Biuret amidohydrolase
   Biuret + H2O + H+ <-> CO2 + Ammonium + Urea  (cytosol)
   Genes: WP_000114984.1 or A1YY_RS06750

Transport, extracellular
1. Benzamide diffusion extracellular to periplasm
   Benzamide [extracellular space] <-> Benzamide [periplasm]

C5-branched dibasic acid metabolism
1. (3S)-citryl-CoA oxaloacetate-lyase (acetyl-CoA-forming)
   (3S)-Citryl-CoA <-> Acetyl-CoA + H+ + Oxaloacetate  (cytosol)
   Genes: A1YY_RS17700

Oxidative phosphorylation
1. Cytochrome c peroxidase, EC 1.11.1.5
   2 Ferrocytochrome C + Hydrogen peroxide + 2 H+ -> 2 Ferricytochrome c + 2 H2O  (cytosol)
   Genes: WP_000784844.1
2. Inorganic Diphosphatase, EC 3.6.1.1
   H2O + Diphosphate -> H+ + 2 phosphate  (cytosol)
   Genes: A1YY_RS01960 or WP_000055075.1

Steroid metabolism
1. 3alpha,7alpha,24-trihydroxy-5beta-cholestanoyl-CoA oxidoreductase (NAD)
   25(S)-trihydroxycoprostanoyl-CoA + NAD+ <-> 3a,7a-Dihydroxy-5b-24-oxocholestanoyl-CoA + H+ + NADH  (cytosol)
   Genes: A1YY_RS03850 or A1YY_RS11535
2. 11-Deoxycorticosterone ketol-isomerase
   11-deoxycorticosterone <-> 20-Hydroxy-3-oxopregn-4-en-21-al  (cytosol)
   Genes: WP_000724153.1 or A1YY_RS09250

Biosynthesis of siderophore group nonribosomal peptides
1. isochorismatase, EC 3.3.2.1
   H2O + Isochorismate -> 2,3-Dihydro-2,3-dihydroxybenzoate + Pyruvate  (cytosol)
   Genes: A1YY_RS20100
2. 2,3-dihydro-2,3-dihydroxybenzoate dehydrogenase, EC 1.3.1.28
   2,3-Dihydro-2,3-dihydroxybenzoate + NAD+ <-> 2,3-Dihydroxybenzoate + H+ + NADH  (cytosol)
   Genes: A1YY_RS20095

Polyketide sugar unit biosynthesis
1. CDP-4-dehydro-3,6-dideoxy-D-glucose:NAD+ 3-oxydoreductase
   CDP-4-dehydro-3-6-dideoxy-D-glucose + H2O + NAD+ <-> CDP-4-dehydro-6-deoxy-D-glucose + H+ + NADH  (cytosol)
   Genes: WP_000643332.1
2. CDP-4-dehydro-3,6-dideoxy-D-glucose:NADP+ 3-oxydoreductase
   CDP-4-dehydro-3-6-dideoxy-D-glucose + H2O + NADP+ <-> CDP-4-dehydro-6-deoxy-D-glucose + H+ + NADPH  (cytosol)
   Genes: WP_000643332.1

Nicotine degradation
1. 2,3-Dimethylmalate pyruvate-lyase
   2,3-Dimethylmalate <-> Propionate + Pyruvate  (cytosol)
   Genes: WP_000639989.1

Diterpenoid biosynthesis
1. (Gibberellin-9),2-oxoglutarate:oxygen oxidoreductase (3beta-hydroxylating)
   2-Oxoglutarate + Gibberellin A9 + O2 <-> CO2 + Gibberellin A4 + Succinate  (cytosol)
   Genes: WP_000004027.1
2. (Gibberellin-20),2-oxoglutarate:oxygen oxidoreductase (3beta-hydroxylating)
   2-Oxoglutarate + Gibberellin 20 + O2 -> CO2 + Gibberellin 1 + Succinate  (cytosol)
   Genes: WP_000004027.1

Heparan sulfate degradation
1. B-galactosidase (Lactulose)
   H2O + Lactulose -> D-Fructose + D-Galactose  (cytosol)
   Genes: 1182724.3.114_12.peg

tRNA Charging
1. glutamyl-tRNA reductase, EC 1.2.1.70
   L-Glutamyl-tRNA(Glu) + H+ + NADPH -> L-Glutamate 1-semialdehyde + NADP+ + tRNA (Glu)  (cytosol)
   Genes: A1YY_RS17215 or WP_001314640.1
2. Glutamyl-tRNA synthetase, EC 6.1.1.17
   ATP + L-glutamate + tRNA (Glu) -> AMP + L-Glutamyl-tRNA(Glu) + Diphosphate  (cytosol)
   Genes: A1YY_RS11310

Glycosphingolipid metabolism
1. Beta-Galactosidase, EC 3.2.1.23
   gibberellin A1(1-) + H2O -> GA2 + D-Galactose  (cytosol)
   Genes: WP_001599444.1 or A1YY_RS21555

Arachidonic acid metabolism
1. Glutathione Peroxidase, EC 1.11.1.9
   5(S)-HPETE(1-) + 2 Reduced glutathione -> 5(S)-HETE + Oxidized glutathione + H2O  (cytosol)
   Genes: WP_001154187.1 or A1YY_RS14650

Bile acid synthesis
1. Propanoyl Coenzyme A C-Acyltransferase cytosolic
   3a,7a-Dihydroxy-5b-24-oxocholestanoyl-CoA + CoA -> chenodeoxycholoyl coenzyme a + Propanoyl-CoA  (cytosol)
   Genes: A1YY_RS21565 or WP_001521961.1
2. Alcohol Dehydrogenase Bile Acid Biosynthesis
   NAD+ + 5beta-cholestane-3alpha,7alpha,26-triol <-> H+ + NADH + 3alpha,7alpha-dihydroxy-5beta-cholestan-26-al  (cytosol)
   Genes: A1YY_RS21645 or A1YY_RS03695 or A1YY_RS05140 or WP_001600926.1 or WP_001058802.1 or A1YY_RS01765 or A1YY_RS17065 or A1YY_RS15715

Histone phosphorylation
1. [Protein]-L-serine epimerase
   Protein serine <-> [Protein]-D-serine  (cytosol)
   Genes: WP_000201818.1 or A1YY_RS03260
2. ATP:protein-L-histidine N(pi)-phosphotransferase
   ATP + Protein histidine -> ADP + H+ + Protein N-pros-phosphohistidine  (cytosol)
   Genes: A1YY_RS07530 or WP_000095707.1 or A1YY_RS11760

Limonene and pinene degradation
1. cis-2-Methyl-5-isopropylhexa-2,5-dienal dehydrogenase
   cis-2-Methyl-5-isopropylhexa-2,5-dienal + H2O + NAD+ <-> cis-2-Methyl-5-isopropylhexa-2,5-dienoic acid + 2 H+ + NADH  (cytosol)
   Genes: WP_000799956.1 or WP_001289165.1 or A1YY_RS06015
2. trans-2-Methyl-5-isopropylhexa-2,5-dienal dehydrogenase
   H2O + NAD+ + trans-2-Methyl-5-isopropylhexa-2,5-dienal <-> 2 H+ + NADH + trans-2-Methyl-5-isopropylhexa-2,5-dienoic acid  (cytosol)
   Genes: WP_000799956.1 or WP_001289165.1 or A1YY_RS06015

Naphthalene degradation
1. Spore photoproduct lyase (EC 4.1.99.-)
   2-Methylnaphthalene + Fumarate -> Naphthyl-2-methyl-succinic acid  (cytosol)
   Genes: WP_001600509.1
2. Acetyl-CoA:acetoacetyl-CoA transferase, alpha subunit (EC 2.8.3.8), EC 2.8.3.-
   Naphthyl-2-methyl-succinic acid + Succinyl-CoA <-> Naphthyl-2-methyl-succinyl-CoA + Succinate  (cytosol)
   Genes: (A1YY_RS14735 or A1YY_RS12125) and (A1YY_RS12120 or A1YY_RS14735)

D-Arginine and D-ornithine metabolism
1. Ornithine racemase
   Ornithine <-> D-ornithinium(1+)  (cytosol)
   Genes: A1YY_RS11535 or A1YY_RS03850

Cyanoamino acid metabolism
1. (Z)-phenylacetaldehyde-oxime hydro-lyase
   (Z)-Phenylacetaldehyde oxime <-> Benzyl cyanide + H2O  (cytosol)
   Genes: A1YY_RS02835 or WP_001600850.1 or WP_001599727.1 or A1YY_RS17350

CoA catabolism
1. (R)-Pantetheine Amidohydrolase, EC 3.5.1.92
   H2O + pantetheine -> cysteaminium + (R)-Pantothenate  (cytosol)
   Genes: WP_001599986.1 or A1YY_RS14490
2. ATP:Pantothenate 4-Phosphotransferase, EC 2.7.1.33
   N-[(R)-pantothenoyl]-L-cysteinate + ATP <-> N-((R)-4-Phosphopantothenoyl)-L-cysteine + ADP + H+  (cytosol)
   Genes: A1YY_RS03245

Lipoate metabolism
1. RE1944, EC 2.3.1.65
   ATP + Lipoate <-> lipoyl-AMP(1-) + Diphosphate  (cytosol)
   Genes: A1YY_RS01320 or A1YY_RS01315

Isoquinoline alkaloid biosynthesis
1. (R)-reticuline:NADP+ oxidoreductase
   1,2-Dehydroreticulinium + NADPH <-> NADP+ + (R)-Reticuline  (cytosol)
   Genes: WP_001599875.1 or A1YY_RS05580
2. S-Adenosyl-L-methionine:unsaturated-phospholipid methyltransferase
   S-Adenosyl-L-methionine + Phospholipid olefinic fatty acid <-> S-Adenosyl-L-homocysteine + H+ + Phospholipid methylene fatty acid  (cytosol)
   Genes: A1YY_RS03905

Carbon fixation in photosynthetic organisms
1. Sedoheptulose 1,7-bisphosphate 1-phosphohydrolase
   H2O + Sedoheptulose 1,7-bisphosphate -> phosphate + Sedoheptulose 7-phosphate  (cytosol)
   Genes: A1YY_RS13215

Selenoamino acid metabolism
1. Selenate Adenylyltransferase, EC 2.7.7.4
   ATP + H+ + selenate -> Adenylylselenate + Diphosphate  (cytosol)
   Genes: WP_001259305.1
2. Selenophosphate Synthase, EC 2.7.9.3
   ATP + H2O + Selenide -> AMP + phosphate + Selenophosphate  (cytosol)
   Genes: A1YY_RS14395 or WP_000371928.1